Triacylglycerol Degradation TG(18:1(11Z)/20:1(13Z)/18:3(6Z,9Z,12Z)) (SMP0013013, PW013877)

Organism: Arabidopsis thaliana
Category: Metabolic

Description
In higher plants, the primary seed storage reserve is triacylglycerol rather than carbohydrates. Thus, triacylglycerol degradation is an important pathway from which plants obtain energy for growth. First, triacylglycerol lipase, an enzyme localized to the oil body (storage vacuole) membrane, catalyzes the conversion of a triglyceride into a 1,2-diglyceride. Second, the predicted enzyme diglyceride lipase (coloured orange in the image) is theorized to catalyze the conversion of a 1,2-diglyceride iinto a 2-acylglycerol. Third, a 2-acylglycerol is spontaneously converted into a 1-monoglyceride. Fourth, acylhydrolase catalyzes the conversion of a 1-monoglyceride into glycerol. Fifth, glycerol kinase catalyzes the conversion of glycerol into glycerol 3-phosphate. Sixth, glycerol-3-phosphate dehydrogenase (coloured dark green in the image), localized to the mitochondrial inner membrane, catalyzes the conversion of glycerol 3-phosphate into glycerone phosphate.

Proteins
glycerol kinase (NHO1, Q9M8L4); acylhydrolase (DSEL, O49523); glycerol 3-phosphate transporter (?, Z0Z000); glycerol-3-phosphate dehydrogenase (SDP6, Q9SS48); diglyceride lipase (?, Z0Z000); triacylglycerol lipase (SDP1, Q9LZA6)

Metabolites
Adenosine diphosphate; Adenosine triphosphate; DG(18:1(11Z)/20:1(13Z)/0:0); Gamma-Linolenic acid; Glycerol; Glycerol 3-phosphate; Glycerone phosphate; Hydrogen Ion; MG(0:0/20:1(13Z)/0:0); MG(20:1(13Z)/0:0/0:0); Paullinic acid; TG(18:1(11Z)/20:1(13Z)/18:3(6Z,9Z,12Z)); Water; an electron-transfer quinone; cis-Vaccenic acid; electron-transfer quinol

Steps
1. Water + TG(18:1(11Z)/20:1(13Z)/18:3(6Z,9Z,12Z)) => Gamma-Linolenic acid + Hydrogen Ion + DG(18:1(11Z)/20:1(13Z)/0:0); catalyst: triacylglycerol lipase (SDP1); EC 3.1.1.3
2. Water + DG(18:1(11Z)/20:1(13Z)/0:0) => Hydrogen Ion + MG(0:0/20:1(13Z)/0:0) + cis-Vaccenic acid; catalyst: diglyceride lipase (?); EC 3.1.1.34/3.1.1.79
3. MG(0:0/20:1(13Z)/0:0) => MG(20:1(13Z)/0:0/0:0); spontaneous
4. Water + MG(20:1(13Z)/0:0/0:0) => Glycerol + Paullinic acid + Hydrogen Ion; catalyst: acylhydrolase (DSEL); EC 3.1.1.23
5. Glycerol + Adenosine triphosphate <=> Adenosine diphosphate + Hydrogen Ion + Glycerol 3-phosphate; catalyst: glycerol kinase (NHO1); EC 2.7.1.30
6. Transport: Glycerol 3-phosphate [Cytosol] => Glycerol 3-phosphate [Mitochondrial Inner Membrane]; transporter: glycerol 3-phosphate transporter (?)
7. Glycerol 3-phosphate + an electron-transfer quinone => Glycerone phosphate + electron-transfer quinol; catalyst: glycerol-3-phosphate dehydrogenase (SDP6); EC 1.1.5.3

Linked pathways
diacylglycerol and triacylglycerol biosynthesis via TG(18:1(11Z)/20:1(13Z)/18:3(6Z,9Z,12Z))

References
PMID 22303259, PMID 21477884, PMID 14756771, PMID 12586344